Carbon fixation pathways in prokaryotes - Leptospira borgpetersenii JB197
KEGG pathway lbj00720
Organism: Leptospira borgpetersenii JB197 (Prokaryotes > Bacteria > Spirochaetota > Leptospira)
Genes are placed on KEGG's reference pathway by orthology. The organism may not use every step.
Class: Metabolism > Energy metabolism

Carbon fixation is an important pathway for autotrophs living in various environments. Plants and cyanobacteria fix CO2 as organic compounds using solar energy mainly by the reductive pentose phosphate cycle (also called Calvin cycle, Calvin-Benson cycle, or Calvin-Benson-Bassham cycle). There are, at least, five additional carbon fixation pathways known to exist in autotrophic bacteria and archaea, which differ in reducing compounds, energy source, and oxygen sensitivity of enzymes. (i) The reductive citric acid cycle (Arnon-Buchanan cycle) is found in microaerophiles and anaerobes, such as green sulfur bacteria. In one complete turn of this cycle, four molecules of CO2 are fixed by the enzymes that are sensitive to oxygen, resulting in the production of one molecule of oxaloacetate, which is itself an intermediate of the cycle. (ii) The reductive acetyl-CoA pathway (Wood-Ljungdahl pathway) is found in strictly anaerobic bacteria and archaea (Proteobacteria, Planctomycetes, Spirochaetes, and Euryarchaeota), some of which are methane-forming. A bifunctional enzyme, carbon monoxide dehydrogenase/acetyl-CoA synthase, catalyzes the reactions from CO2 to CO and from CO2 to a methyl group, and then to generate acetyl-CoA. (iii) The 3-hydroxypropionate bicycle is found in some green non-sulphur bacteria of the family Chloroflexaceae. In one complete turn of this bicycle, three molecules of bicarbonate are converted into one molecule of pyruvate. In addition, this bicycle provides the secondary benefit of useful intermediates for biosynthesis: acetyl-CoA, glyoxylate, and succinyl-CoA. (iv) The hydroxypropionate-hydroxybutyrate cycle is found in aerobic Crenarchaeota, Acidianus, Metallosphaera, and Sulfolobales. Some of the intermediates and the carboxylation reactions are the same as in the 3-hydroxypropionate bicycle. One complete turn of this cycle generates two molecules of acetyl-CoA, one of which is reutilized in the the cycle and the other is removed for cell material biosynthesis. (v) The dicarboxylate-hydroxybutyrate cycle was named after its intermediates: succinate (a kind of dicarboxylate) and hydroxybutyrate. This cycle has been found only in Ignicoccus hospitals, a strictly anaerobic hyperthermophilic archaea. Recent genome study suggests that this cycle may exist in Desulfurococcales (to which Ignicoccus belongs) and Thermoproteales (a taxon close to the origin of archaea). The first half of the cycle, from acetyl-CoA to succinate-CoA, corresponds to the reductive citric acid cycle and the latter half of the cycle, from succinate-CoA to two molecules of acetyl-CoA, corresponds to the hydroxypropionate-hydroxybutyrate cycle.

## Reactions
  (R)-Methylmalonyl-CoA <=> Succinyl-CoA (R00833, EC 5.4.99.2). Catalysed by methylmalonyl-CoA mutase: LBJ_4126, sbm (LBJ_4127).
  Succinate <=> Fumarate. Quinone + Succinate <=> Hydroquinone + Fumarate (R02164, EC 1.3.5.1). Catalysed by succinate dehydrogenase flavoprotein subunit: sdhA (LBJ_1504); succinate dehydrogenase iron-sulfur subunit: sdhB (LBJ_1505); succinate dehydrogenase cytochrome b subunit: LBJ_1503.
  Fumarate <=> (S)-Malate. (S)-Malate <=> Fumarate + H2O (R01082, EC 4.2.1.2). Catalysed by fumarate hydratase, class II: fumC (LBJ_0153).
  L-erythro-3-Methylmalyl-CoA => 2-Methylfumaryl-CoA. L-erythro-3-Methylmalyl-CoA <=> 2-Methylfumaryl-CoA + H2O (R05076, EC 4.2.1.148). Catalysed by 2-methylfumaryl-CoA hydratase: maoC (LBJ_1640).
  Acetoacetyl-CoA => Acetyl-CoA. 2 Acetyl-CoA <=> CoA + Acetoacetyl-CoA (R00238, EC 2.3.1.9). Catalysed by acetyl-CoA C-acetyltransferase: paaJ-5 (LBJ_2901).
  Oxaloacetate => (S)-Malate. (S)-Malate + NAD+ <=> Oxaloacetate + NADH + H+ (R00342, EC 1.1.1.37). Catalysed by malate dehydrogenase: mdh (LBJ_1874).
  Succinate => Succinyl-CoA. ATP + Succinate + CoA <=> ADP + Orthophosphate + Succinyl-CoA (R00405, EC 6.2.1.5). Catalysed by succinyl-CoA synthetase alpha subunit: sucD (LBJ_2274); succinyl-CoA synthetase beta subunit: sucC (LBJ_2273).
  2-Oxoglutarate => Isocitrate. Isocitrate + NADP+ <=> 2-Oxoglutarate + CO2 + NADPH + H+ (R00267, EC 1.1.1.42). Catalysed by isocitrate dehydrogenase: icdA (LBJ_0210), leuB-2 (LBJ_2800).
  Isocitrate => cis-Aconitate. Isocitrate <=> cis-Aconitate + H2O (R01900, EC 4.2.1.3). Catalysed by aconitate hydratase A / 2-methylisocitrate dehydratase: acnA (LBJ_4240).
  cis-Aconitate => Citrate. Citrate <=> cis-Aconitate + H2O (R01325, EC 4.2.1.3). Catalysed by aconitate hydratase A / 2-methylisocitrate dehydratase: acnA.
  10-Formyltetrahydrofolate => 5,10-Methenyltetrahydrofolate. 5,10-Methenyltetrahydrofolate + H2O <=> 10-Formyltetrahydrofolate + H+ (R01655, EC 3.5.4.9). Catalysed by methylenetetrahydrofolate dehydrogenase (NADP+) / methenyltetrahydrofolate cyclohydrolase: folD (LBJ_1651).
  5,10-Methenyltetrahydrofolate => 5,10-Methylenetetrahydrofolate. 5,10-Methylenetetrahydrofolate + NADP+ <=> 5,10-Methenyltetrahydrofolate + NADPH (R01220, EC 1.5.1.5). Catalysed by methylenetetrahydrofolate dehydrogenase (NADP+) / methenyltetrahydrofolate cyclohydrolase: folD.
  5,10-Methylenetetrahydrofolate => 5-Methyltetrahydrofolate. 5-Methyltetrahydrofolate + NAD+ <=> 5,10-Methylenetetrahydrofolate + NADH + H+ (R07168, EC 1.5.1.54). Catalysed by methylenetetrahydrofolate reductase (NADH): metF (LBJ_4004).
  Acetate => Acetyl-CoA. ATP + Acetate + CoA <=> AMP + Diphosphate + Acetyl-CoA (R00235, EC 6.2.1.1). Catalysed by acetyl-CoA synthetase: acsA (LBJ_2938).
